Path2Models BMID000000141698: Vitamin B6 metabolism
Organism: Haemophilus influenzae F3031
13 reactions and 9 genes.
The model assigns no subsystems; reactions are grouped by the KEGG pathway of their KEGG reaction, so a group may be only a fragment of its pathway. Arrows are two-way because the pipeline did not curate directions.

1. Pyridoxamine:oxygen oxidoreductase (deaminating) (MNXR14875_i), EC 1.4.3.5
   H2O + dioxygen + pyridoxaminium(1+) <=> NH4(+) + hydrogen peroxide + pyridoxal  (intracellular)
   Genes: HIBPF14420

2. Pyridoxamine-5'-phosphate:oxygen oxidoreductase (deaminating) (MNXR4532_i), EC 1.4.3.5
   H2O + pyridoxamine 5'-phosphate(1-) + dioxygen <=> NH4(+) + pyridoxal 5'-phosphate + hydrogen peroxide  (intracellular)
   Genes: HIBPF14420

3. Pyridoxal 5-phosphate synthase (MNXR60414_i), EC 4.3.3.6
   H(+) + pyridoxal 5'-phosphate + 3 H2O + L-glutamate + phosphate <=> D-ribulose 5-phosphate(2-) + L-glutamine zwitterion + D-glyceraldehyde 3-phosphate  (intracellular)
   Genes: HIBPF05930 or HIBPF05940

4. Pyridoxine 5-phosphate:oxygen oxidoreductase (MNXR4138_i), EC 1.4.3.5
   dioxygen + pyridoxine 5'-phosphate(2-) <=> pyridoxal 5'-phosphate + hydrogen peroxide  (intracellular)
   Genes: HIBPF14420 or MetaCyc_GJN7_1296_MONOMER

5. Pyridoxine:oxygen oxidoreductase (deaminating) (MNXR4540_i), EC 1.1.3.12, 1.4.3.5
   dioxygen + pyridoxine <=> hydrogen peroxide + pyridoxal  (intracellular)
   Genes: HIBPF14420

6. Pyridoxine:NADP+ 4-oxidoreductase (MNXR6914_i), EC 1.1.1.65
   H(+) + pyridoxal + NADPH <=> pyridoxine + NADP(+)  (intracellular)
   Genes: HIBPF14420

7. R07406 (MNXR60406_i), EC 1.1.1.262
   2 H(+) + (2S)-2-amino-3-oxo-4-(phosphonatooxy)butanoate <=> 3-ammonio-2-oxopropyl phosphate(1-) + CO(2)  (intracellular)

8. pyridoxine 5'-phosphate synthase (MNXR8716_i), EC 2.6.99.2
   H(+) + 2 H2O + pyridoxine 5'-phosphate(2-) + phosphate <=> 3-ammonio-2-oxopropyl phosphate(1-) + 1-deoxy-D-xylulose 5-phosphate(2-)  (intracellular)

9. O-Phospho-4-hydroxy-L-threonine phospho-lyase (adding water) (MNXR239_i), EC 4.2.3.1
   H2O + 4-(phosphonooxy)-L-threonine <=> 4-hydroxy-L-threonine + phosphate  (intracellular)
   Genes: HIBPF01290

10. O-Phospho-4-hydroxy-L-threonine:2-oxoglutarate aminotransferase (MNXR32039_i), EC 2.6.1.52
   2-oxoglutarate + 4-(phosphonooxy)-L-threonine <=> (R)-3-hydroxy-2-oxo-4-(phosphonatoooxy)butanoate + L-glutamate  (intracellular)
   Genes: HIBPF11040 or MetaCyc_GJN7_1008_MONOMER

11. 4-phospho-D-erythronate:NAD+ 2-oxidoreductase (MNXR4160_i), EC 1.1.1.290
   H(+) + NADH(2-) + (R)-3-hydroxy-2-oxo-4-(phosphonatoooxy)butanoate <=> 4-O-phosphonato-D-erythronate(3-) + NAD(+)  (intracellular)
   Genes: MetaCyc_GJN7_1707_MONOMER

12. D-erythrose 4-phosphate:NAD+ oxidoreductase (MNXR1822_i), EC 1.2.1.72
   H2O + D-erythrose 4-phosphate(2-) + NAD(+) <=> 2 H(+) + NADH(2-) + 4-O-phosphonato-D-erythronate(3-)  (intracellular)
   Genes: MetaCyc_GJN7_1_MONOMER

13. NAD-dependent threonine 4-phosphate dehydrogenase (MNXR56517_i), EC 1.1.1.262
   2 H(+) + NADH(2-) + (2S)-2-amino-3-oxo-4-(phosphonatooxy)butanoate <=> 4-(phosphonooxy)-L-threonine + NAD(+)  (intracellular)